One subsystem of Path2Models BMID000000141572, a genome-scale metabolic model of Parvularcula bermudensis (strain ATCC BAA-594 / HTCC2503 / KCTC 12087): 2 reactions and 4 genes.
The model assigns no subsystems; reactions are grouped by the KEGG pathway of their KEGG reaction, so a group may be only a fragment of its pathway. Arrows are two-way because the pipeline did not curate directions.

1. D-alanine:D-alanine ligase (ADP-forming), EC 6.3.2.4
   H(+) + D-alanyl-D-alanine + ADP + phosphate ⇌ 2 D-alanine zwitterion + ATP  (intracellular)
   Genes: PB2503_09739 or MetaCyc_GI0G_1851_MONOMER

2. alanine racemase, EC 5.1.1.1
   D-alanine zwitterion ⇌ L-alanine zwitterion  (intracellular)
   Genes: PB2503_00837 or MetaCyc_GI0G_70_MONOMER

Genes: PB2503_09739, MetaCyc_GI0G_1851_MONOMER, PB2503_00837, MetaCyc_GI0G_70_MONOMER

Subsystem: D-Alanine metabolism